1261068.4 (emmamglass/Gardnerella_Pangenome): Selenocompound metabolism
Organism: Gardnerella vaginalis JCP8151B
6 reactions and 13 genes.
The model file names no subsystems; reactions are grouped by the subsystem or pathway that their identifiers have in BiGG, VMH, KEGG or MetaCyc, so a group may be only a fragment of its pathway.
Identifiers like rvi:RVIR1_05940 are KEGG genes, often of other species, which seem to stand in for this genome's matching genes.

1. CHLREDRAFT_179884 aminotransferase-like protein [SP:A8JGE3_CHLRE] (rxn34306_c), EC 4.4.1.16
   Selenocysteine + AH2 ⇌ Selenide + A + L-Alanine  (cytosol)
   Genes: rvi:RVIR1_05940 or gvg:HMPREF0421_20528 or cuj:CUL131002_1183c

2. Hydrogen selenide:NADP+ oxidoreductase (rxn32752_c), EC 1.8.1.-, 1.8.1.9
   Selenite + 3 NADPH + 4 H+ ⇌ 3 H2O + 3 NADP + Selenide  (cytosol)
   Genes: tsm:ASU32_13775 or psyh:D0S48_18060 or gvg:HMPREF0421_20118 or cmr:Cycma_1744

3. methaneselenol:NADP+ oxidoreductase (rxn16213_c), EC 1.8.1.9
   Methylselenic acid + 2 NADPH + 3 H+ ⇌ Methaneselenol + 2 H2O + 2 NADP  (cytosol)
   Genes: tsm:ASU32_13775 or psyh:D0S48_18060 or gvg:HMPREF0421_20118 or cmr:Cycma_1744

4. 5-methyltetrahydropteroyltri-L-glutamate:L-selenohomocysteine Se-methyltransferase (rxn16206_c), EC 2.1.1.13, 2.1.1.14
   5-Methyltetrahydropteroyltri-L-glutamate + Selenohomocysteine ⇌ Tetrahydropteroyltri-L-glutamate + Selenomethionine  (cytosol)
   Genes: daa:AKL17_2636 or gvh:HMPREF9231_0819

5. Selenomethionine:tRNAMet ligase (AMP-forming) (rxn06781_c), EC 6.1.1.10
   ATP + 2 H+ + Selenomethionine + tRNA(Met) ⇌ Selenomethionyl-tRNA(Met) + PPi + AMP  (cytosol)
   Genes: gvg:HMPREF0421_20283

6. ATP:selenate adenylyltransferase (rxn23129_c), EC 2.7.7.4
   Selenate + ATP ⇌ PPi + Adenylylselenate  (cytosol)
   Genes: gak:X907_0578 or abq:ABAZ39_06030 or chn:A605_12790